Streptomycin biosynthesis - Methanobrevibacter sp. AbM4
KEGG pathway meb00521
Organism: Methanobrevibacter sp. AbM4 (Prokaryotes > Archaea > Methanobacteriota > Methanobrevibacter)
Projected from a reference pathway through KEGG orthologs, so not all of it need apply to this organism.
Class: Metabolism > Biosynthesis of other secondary metabolites

Streptomycin is an aminocyclitol-aminoglycoside antibiotic produced by Streptomyces griseus. Streptomycin consists of aminocyclitol (streptidine), 6-deoxyhexose (streptose), and N-methyl-L-glucosamine moieties, which are formed by independent biosynthetic pathways. All of the moieties are derived from D-glucose. The streptidine moiety is synthesized via myo-inositol, which is then oxidized at C-1 and transaminated to give scyllo-inosamine. After phosphorylation, the compound is transamidinated by arginine. The same procedure is repeated at the C-3 position. The streptose moiety is made from D-glucose via a dTDP-glucose pathway. The exact biosynthetic route for the N-methyl-L-glucosamine moiety is unknown, though the biosynthetic gene cluster have been proposed.

dTDP-L-Rha biosynthesis, Glc-1P => dTDP-L-Rha (module M00793, complete in this genome):
Step 1: D-Glucose 1-phosphate => dTDP-glucose. dTTP + D-Glucose 1-phosphate <=> Diphosphate + dTDP-glucose (R02328, EC 2.7.7.24). Catalysed by glucose-1-phosphate thymidylyltransferase: rfbA (Abm4_1704); UDP-N-acetylglucosamine diphosphorylase / glucose-1-phosphate thymidylyltransferase / UDP-N-acetylgalactosamine diphosphorylase / glucosamine-1-phosphate N-acetyltransferase / galactosamine-1-phosphate N-acetyltransferase: glmU (Abm4_0226).
Step 2: dTDP-glucose => dTDP-4-oxo-6-deoxy-D-glucose. dTDP-glucose <=> dTDP-4-oxo-6-deoxy-D-glucose + H2O (R06513, EC 4.2.1.46). Catalysed by dTDP-glucose 4,6-dehydratase: Abm4_0738, rfbB (Abm4_1702).
Step 3: dTDP-4-oxo-6-deoxy-D-glucose <=> dTDP-4-dehydro-beta-L-rhamnose (R06514, EC 5.1.3.13). Catalysed by dTDP-4-dehydrorhamnose 3,5-epimerase: rfbC (Abm4_1703).
Step 4: dTDP-4-dehydro-beta-L-rhamnose => dTDP-L-rhamnose. dTDP-L-rhamnose + NADP+ <=> dTDP-4-dehydro-beta-L-rhamnose + NADPH + H+ (R02777, EC 1.1.1.133). Catalysed by dTDP-4-dehydrorhamnose reductase: rfbD (Abm4_1712).

Further reactions:
D-Glucose 1-phosphate <=> D-Glucose 6-phosphate (R08639, EC 5.4.2.2). Catalysed by phosphomannomutase / phosphoglucomutase: glmM2 (Abm4_0232).
D-Glucose 6-phosphate <=> 1D-myo-Inositol 3-phosphate (R07324, EC 5.5.1.4). Catalysed by myo-inositol-1-phosphate synthase: Abm4_0310.

Modules complete in this genome:
dTDP-L-Rha biosynthesis, Glc-1P => dTDP-L-Rha (M00793)
